KBase model GCF_001187785.1: Peptidoglycan biosynthesis
Organism: Wenzhouxiangella marina
7 reactions and 4 genes.
The model file names no subsystems; reactions are grouped by the subsystem or pathway that their identifiers have in BiGG, VMH, KEGG or MetaCyc, so a group may be only a fragment of its pathway.

reaction | equation | compartment | EC | gene rule | PMID
Undecaprenyl-diphosphate phosphohydrolase | H2O + Bactoprenyl diphosphate -> Phosphate + 2 H+ + Undecaprenylphosphate | cytosol | 3.6.1.27 | WM2015_RS04855 | -
UDPMurAc(oyl-L-Ala-D-gamma-Glu-L-Lys-D-Ala-D-Ala):undecaprenyl-phosphate phospho-N-acetylmuramoyl-pentapeptide-transferase | Undecaprenylphosphate + UDPMurAc(oyl-L-Ala-D-gamma-Glu-L-Lys-D-Ala-D-Ala) <-> UMP + MurAc(oyl-L-Ala-D-gamma-Glu-L-Lys-D-Ala-D-Ala)-diphospho- undecaprenol | cytosol | 2.7.8.13 | WM2015_RS11990 | -
UDP-N-acetylmuramoyl-L-alanyl-gamma-D-glutamyl-meso-2,6-diaminopimeloyl-D-alanyl-D-alanine:undecaprenyl-phosphate phospho-N-acetylmuramoyl-pentapeptide-transferase | Undecaprenylphosphate + UDP-N-acetylmuramoyl-L-alanyl-D-glutamyl-6-carboxy-L-lysyl-D-alanyl- D-alanine <-> UMP + Undecaprenyl-diphospho-N-acetylmuramoyl-L-alanyl-D-glutamyl-meso-2-6-diaminopimeloyl-D-alanyl-D-alanine | cytosol | 2.7.8.13 | WM2015_RS11990 | -
UDP-N-acetyl-D-glucosamine:undecaprenyl-diphospho-N-acetylmuramoyl-L-alanyl-gamma-D-glutamyl-meso-2,6-diaminopimeloyl-D-alanyl-D-alanine 4-beta-N-acetylglucosaminlytransferase | UDP-N-acetylglucosamine + Undecaprenyl-diphospho-N-acetylmuramoyl-L-alanyl-D-glutamyl-meso-2-6-diaminopimeloyl-D-alanyl-D-alanine <-> UDP + Undecaprenyl-diphospho-N-acetylmuramoyl--N-acetylglucosamine-L-ala-D-glu-meso-2-6-diaminopimeloyl-D-ala-D-ala | cytosol | 2.4.1.227 | WM2015_RS11980 | -
Undecaprenyl-diphospho-N-acetylmuramoyl-(N-acetylglucosamine)- | ATP + NH3 + Undecaprenyl-diphospho-N-acetylmuramoyl--N-acetylglucosamine-L-ala-D-glu-meso-2-6-diaminopimeloyl-D-ala-D-ala -> ADP + Phosphate + H+ + Undecaprenyl-diphospho-N-acetylmuramoyl-(N-acetylglucosamine)-L-alanyl-D-glutaminyl-meso-2,6-diaminopimeloyl-D-alanyl-D-alanine | cytosol | 6.3.1.2 | WM2015_RS13985 | -
UDP-N-acetyl-D-glucosamine:N-acetyl-alpha-D-muramyl(oyl-L-Ala-gamma-D-Glu-L-Lys-D-Ala-D-Ala)-diphosphoundecaprenol 4-beta-N-acetylglucosaminlytransferase | UDP-N-acetylglucosamine + MurAc(oyl-L-Ala-D-gamma-Glu-L-Lys-D-Ala-D-Ala)-diphospho- undecaprenol <-> UDP + Undecaprenyl-diphospho-N-acetylmuramoyl-(N-acetylglucosamine)-L-alanyl-gamma-D-glutamyl-L-lysyl-D-alanyl-D-alanine | cytosol | 2.4.1.227 | WM2015_RS11980 | -
Undecaprenyl-diphospho-N-acetylmuramoyl-(N-acetylglucosamine)-L-alanyl-gamma-D-glutamyl-L-lysyl-D-alanyl-D-alanine:ammonia ligase (ADP-forming) | ATP + NH3 + Undecaprenyl-diphospho-N-acetylmuramoyl-(N-acetylglucosamine)-L-alanyl-gamma-D-glutamyl-L-lysyl-D-alanyl-D-alanine -> ADP + Phosphate + H+ + Undecaprenyl-diphospho-N-acetylmuramoyl-(N-acetylglucosamine)-L-alanyl-D-isoglutaminyl-L-lysyl-D-alanyl-D-alanine | cytosol | 6.3.5.- | WM2015_RS13985 | -

Genes: WM2015_RS11980, WM2015_RS11990, WM2015_RS13985, WM2015_RS04855